1A01_fsa_assembly_RAST_fbamodel_SEED_model (ashi198/FBA_analysis): Glutathione metabolism
Organism: an organism or community that the file does not name
6 reactions and 14 genes.
The model file names no subsystems; reactions are grouped by the subsystem or pathway that their identifiers have in BiGG, VMH, KEGG or MetaCyc, so a group may be only a fragment of its pathway.

- ATP + Glycine + gamma-Glutamylcysteine → ADP + Phosphate + GSH + H+ in the cytosol_0. gamma-L-Glutamyl-L-cysteine:glycine ligase (ADP-forming) (EC 6.3.2.3), encoded by 1A01.fsa_assembly.RAST.CDS.1235 or 1A01.fsa_assembly.RAST.CDS.3454.
- H2O2 + 2 GSH → 2 H2O + Oxidized glutathione in the cytosol_0. Glutathione:hydrogen-peroxide oxidoreductase (EC 1.11.1.9), encoded by 1A01.fsa_assembly.RAST.CDS.3762.
- H2O + GSH ⇌ L-Glutamate + Cys-Gly in the cytosol_0. glutathione gamma glutamylaminopeptidase (EC 2.3.2.2, 3.4.19.13), encoded by 1A01.fsa_assembly.RAST.CDS.1151 or 1A01.fsa_assembly.RAST.CDS.5049 or 1A01.fsa_assembly.RAST.CDS.4811.
- ATP + L-Glutamate + L-Cysteine → ADP + Phosphate + H+ + gamma-Glutamylcysteine in the cytosol_0. L-Glutamate:L-cysteine gamma-ligase (ADP-forming) (EC 6.3.2.2), encoded by 1A01.fsa_assembly.RAST.CDS.1305.
- H2O + Cys-Gly ⇌ Glycine + L-Cysteine in the cytosol_0. L cysteinylglycine dipeptidase (EC 3.4.11.1, 3.4.11.2, 3.4.11.23), encoded by 1A01.fsa_assembly.RAST.CDS.1536 or 1A01.fsa_assembly.RAST.CDS.2511 or 1A01.fsa_assembly.RAST.CDS.3409 or 1A01.fsa_assembly.RAST.CDS.210 or 1A01.fsa_assembly.RAST.CDS.2398 or 1A01.fsa_assembly.RAST.CDS.4069 or 1A01.fsa_assembly.RAST.CDS.2398.
- NADP + 2 GSH → NADPH + H+ + Oxidized glutathione in the cytosol_0. glutathione:NADP+ oxidoreductase (EC 1.6.4.2, 1.8.1.7), encoded by 1A01.fsa_assembly.RAST.CDS.624.

Genes: 1A01.fsa_assembly.RAST.CDS.1235, 1A01.fsa_assembly.RAST.CDS.3454, 1A01.fsa_assembly.RAST.CDS.1305, 1A01.fsa_assembly.RAST.CDS.1536, 1A01.fsa_assembly.RAST.CDS.2511, 1A01.fsa_assembly.RAST.CDS.3409, 1A01.fsa_assembly.RAST.CDS.210, 1A01.fsa_assembly.RAST.CDS.2398, 1A01.fsa_assembly.RAST.CDS.4069, 1A01.fsa_assembly.RAST.CDS.3762, 1A01.fsa_assembly.RAST.CDS.1151, 1A01.fsa_assembly.RAST.CDS.5049, 1A01.fsa_assembly.RAST.CDS.4811, 1A01.fsa_assembly.RAST.CDS.624